One subsystem of Model Exported from COBRA Toolbox (emilpaulitz/PCM), a genome-scale metabolic model of an organism or community that the file does not name: 5 reactions and 4 genes.

1. D-glyceraldehyde-3-phosphate aldose-ketose-isomerase, EC 5.3.1.1
   Glyceraldehyde 3-phosphate <-> Dihydroxyacetone phosphate  (chloroplast)
   Genes: HYC85_009552 or HYC85_029508

2. 1D-myo-inositol 1-phosphate phosphohydrolase, EC 3.1.3.25
   H2O, water + Inositol 1-phosphate -> Orthophosphate + 2 H+, proton + myo-Inositol  (chloroplast)
   Genes: HYC85_013196 or HYC85_018981
   Note: Imported from aragem model, gpr from Uniprot

3. ATP:1D-myo-inositol 3-phosphotransferase;, EC 2.7.1.64
   Adenosine 5-triphosphate + H+, proton + myo-Inositol -> Adenosine 5-diphosphate + 1D-myo-Inositol 3-phosphate  (chloroplast)
   Genes: unknown gene
   Note: Evidence and GPR from Uniprot or BRENDA

4. 1D-myo-inositol 3-phosphate phosphohydrolase, EC 3.1.3.25
   H2O, water + 1D-myo-Inositol 3-phosphate -> Orthophosphate + 2 H+, proton + myo-Inositol  (chloroplast)
   Genes: HYC85_013196 or HYC85_018981
   Note: Imported from aragem model, gpr from Uniprot

5. 1D-myo-inositol 4-phosphate phosphohydrolase, EC 3.1.3.25
   H2O, water + myo-Inositol 4-phosphate -> Orthophosphate + 2 H+, proton + myo-Inositol  (chloroplast)
   Genes: HYC85_013196 or HYC85_018981
   Note: Imported from aragem model, gpr from Uniprot

Genes: HYC85_009552, HYC85_029508, HYC85_013196, HYC85_018981

Subsystem: Inositol phosphate metabolism